One subsystem of SRR9220207.asm1 (Gibbons-Lab/2021_microbiome_course_data), a genome-scale metabolic model of an organism or community that the file does not name: 198 reactions and 128 genes (part 2 of 2).
The model file names no subsystems; reactions are grouped by the subsystem or pathway that their identifiers have in BiGG, VMH, KEGG or MetaCyc, so a group may be only a fragment of its pathway.

reaction | equation | compartment | EC | gene rule | PMID
Maltohexaose transport via ABC system (periplasm) | ATP [cytosol] + H2O [cytosol] + Maltohexaose [periplasm] → ADP [cytosol] + H+ [cytosol] + Maltohexaose [cytosol] + Phosphate [cytosol] | several | - | k141_111_1 and k141_158_20 and k141_94_44 | -
Maltose transport via ABC system (periplasm) | ATP [cytosol] + H2O [cytosol] + Maltose [periplasm] → ADP [cytosol] + H+ [cytosol] + Maltose [cytosol] + Phosphate [cytosol] | several | 3.6.3.19 | k141_111_1 and k141_158_20 and k141_94_44 | -
Maltose transport via PEP:Pyr PTS (periplasm) | Maltose [periplasm] + Phosphoenolpyruvate [cytosol] → Maltose 6'-phosphate [cytosol] + Pyruvate [cytosol] | several | - | (k141_40_54 and k141_83_54) or (k141_83_53 and k141_83_54) or (k141_119_64 and k141_83_53 and k141_83_54) or (k141_119_64 and k141_40_54 and k141_83_53 and k141_83_54) | -
Malate transport via proton symport (2 H) (periplasm) | 2 H+ [periplasm] + L-Malate [periplasm] → 2 H+ [cytosol] + L-Malate [cytosol] | several | - | k141_90_35 | -
2-O-alpha-mannosyl-D-glycerate transport via PEP:Pyr PTS (periplasm) | 2(alpha-D-Mannosyl)-D-glycerate [periplasm] + Phosphoenolpyruvate [cytosol] → 2(alpha-D-Mannosyl-6-phosphate)-D-glycerate [cytosol] + Pyruvate [cytosol] | several | - | k141_109_15 and k141_83_53 and k141_83_54 | -
D-mannose transport via PEP:Pyr PTS (periplasm) | D-Mannose [periplasm] + Phosphoenolpyruvate [cytosol] → D-Mannose 6-phosphate [cytosol] + Pyruvate [cytosol] | several | - | (k141_110_25 and k141_116_10 and k141_116_9 and k141_83_54) or (k141_110_25 and k141_116_10 and k141_116_9 and k141_83_53 and k141_83_54) | -
Manganese (Mn+2) transport in via proton symport (periplasm) | H+ [periplasm] + Manganese [periplasm] → H+ [cytosol] + Manganese [cytosol] | several | - | k141_40_45 or k141_63_4 or (k141_58_14 and k141_63_2 and k141_63_3) | -
Nitrate transport via ABC system (periplasm) | ATP [cytosol] + H2O [cytosol] + Nitrate [periplasm] → ADP [cytosol] + H+ [cytosol] + Nitrate [cytosol] + Phosphate [cytosol] | several | 3.6.3.26 | k141_158_13 or (k141_158_13 and k141_161_11) | -
Phosphatidate transport via ABC system (n-C12:0, periplasm) | ATP [cytosol] + H2O [cytosol] + 1,2-didodecanoyl-sn-glycerol 3-phosphate [cytosol] → ADP [cytosol] + H+ [cytosol] + 1,2-didodecanoyl-sn-glycerol 3-phosphate [periplasm] + Phosphate [cytosol] | several | - | k141_111_4 or k141_119_28 or k141_40_48 | -
Phosphatidate transport via ABC system (n-C14:0, periplasm) | ATP [cytosol] + H2O [cytosol] + 1,2-ditetradecanoyl-sn-glycerol 3-phosphate [cytosol] → ADP [cytosol] + H+ [cytosol] + 1,2-ditetradecanoyl-sn-glycerol 3-phosphate [periplasm] + Phosphate [cytosol] | several | - | k141_119_28 or k141_40_48 | -
Phosphatidate transport via ABC system (n-C14:1, periplasm) | ATP [cytosol] + H2O [cytosol] + 1,2-ditetradec-7-enoyl-sn-glycerol 3-phosphate [cytosol] → ADP [cytosol] + H+ [cytosol] + 1,2-ditetradec-7-enoyl-sn-glycerol 3-phosphate [periplasm] + Phosphate [cytosol] | several | - | k141_119_28 or k141_40_48 | -
Phosphatidate transport via ABC system (n-C16:0, periplasm) | ATP [cytosol] + H2O [cytosol] + 1,2-dihexadecanoyl-sn-glycerol 3-phosphate [cytosol] → ADP [cytosol] + H+ [cytosol] + 1,2-dihexadecanoyl-sn-glycerol 3-phosphate [periplasm] + Phosphate [cytosol] | several | - | k141_111_4 or k141_119_28 or k141_40_48 | -
Phosphatidate transport via ABC system (n-C16:1, periplasm) | ATP [cytosol] + H2O [cytosol] + 1,2-dihexadec-9-enoyl-sn-glycerol 3-phosphate [cytosol] → ADP [cytosol] + H+ [cytosol] + 1,2-dihexadec-9-enoyl-sn-glycerol 3-phosphate [periplasm] + Phosphate [cytosol] | several | - | k141_111_4 or k141_119_28 or k141_40_48 | -
Phosphatidate transport via ABC system (n-C18:0, periplasm) | ATP [cytosol] + H2O [cytosol] + 1,2-dioctadecanoyl-sn-glycerol 3-phosphate [cytosol] → ADP [cytosol] + H+ [cytosol] + 1,2-dioctadecanoyl-sn-glycerol 3-phosphate [periplasm] + Phosphate [cytosol] | several | - | k141_111_4 or k141_119_28 or k141_40_48 | -
Phosphatidate transport via ABC system (n-C18:1, periplasm) | ATP [cytosol] + H2O [cytosol] + 1,2-dioctadec-11-enoyl-sn-glycerol 3-phosphate [cytosol] → ADP [cytosol] + H+ [cytosol] + 1,2-dioctadec-11-enoyl-sn-glycerol 3-phosphate [periplasm] + Phosphate [cytosol] | several | - | k141_111_4 or k141_119_28 or k141_40_48 | -
Phosphatidylethanolamine transport via ABC system (n-C12:0, periplasm) | ATP [cytosol] + H2O [cytosol] + Phosphatidylethanolamine (didodecanoyl, n-C12:0) [cytosol] → ADP [cytosol] + H+ [cytosol] + Phosphatidylethanolamine (didodecanoyl, n-C12:0) [periplasm] + Phosphate [cytosol] | several | - | k141_111_4 or k141_119_28 or k141_40_48 | -
Phosphatidylethanolamine transport via ABC system (n-C14:1, periplasm) | ATP [cytosol] + H2O [cytosol] + Phosphatidylethanolamine (ditetradec-7-enoyl, n-C14:1) [cytosol] → ADP [cytosol] + H+ [cytosol] + Phosphatidylethanolamine (ditetradec-7-enoyl, n-C14:1) [periplasm] + Phosphate [cytosol] | several | - | k141_111_4 or k141_119_28 or k141_40_48 | -
Phosphatidylethanolamine transport via ABC system (n-C16:1, periplasm) | ATP [cytosol] + H2O [cytosol] + Phosphatidylethanolamine (dihexadec-9enoyl, n-C16:1) [cytosol] → ADP [cytosol] + H+ [cytosol] + Phosphatidylethanolamine (dihexadec-9enoyl, n-C16:1) [periplasm] + Phosphate [cytosol] | several | - | k141_111_4 or k141_119_28 or k141_40_48 | -
Phosphatidylglycerol transport via ABC system (n-C12:0, periplasm) | ATP [cytosol] + H2O [cytosol] + Phosphatidylglycerol (didodecanoyl, n-C12:0) [cytosol] → ADP [cytosol] + H+ [cytosol] + Phosphatidylglycerol (didodecanoyl, n-C12:0) [periplasm] + Phosphate [cytosol] | several | - | k141_111_4 or k141_119_28 or k141_40_48 | -
Phosphatidylglycerol transport via ABC system (n-C14:0, periplasm) | ATP [cytosol] + H2O [cytosol] + Phosphatidylglycerol (ditetradecanoyl, n-C14:0) [cytosol] → ADP [cytosol] + H+ [cytosol] + Phosphatidylglycerol (ditetradecanoyl, n-C14:0) [periplasm] + Phosphate [cytosol] | several | - | k141_111_4 or k141_119_28 or k141_40_48 | -
Phosphatidylglycerol transport via ABC system (n-C14:1, periplasm) | ATP [cytosol] + H2O [cytosol] + Phosphatidylglycerol (ditetradec-7-enoyl, n-C14:1) [cytosol] → ADP [cytosol] + H+ [cytosol] + Phosphatidylglycerol (ditetradec-7-enoyl, n-C14:1) [periplasm] + Phosphate [cytosol] | several | - | k141_111_4 or k141_119_28 or k141_40_48 | -
Phosphatidylglycerol transport via ABC system (n-C16:0, periplasm) | ATP [cytosol] + H2O [cytosol] + Phosphatidylglycerol (dihexadecanoyl, n-C16:0) [cytosol] → ADP [cytosol] + H+ [cytosol] + Phosphatidylglycerol (dihexadecanoyl, n-C16:0) [periplasm] + Phosphate [cytosol] | several | - | k141_111_4 or k141_119_28 or k141_40_48 | -
Phosphatidylglycerol transport via ABC system (n-C16:1, periplasm) | ATP [cytosol] + H2O [cytosol] + Phosphatidylglycerol (dihexadec-9-enoyl, n-C16:1) [cytosol] → ADP [cytosol] + H+ [cytosol] + Phosphatidylglycerol (dihexadec-9-enoyl, n-C16:1) [periplasm] + Phosphate [cytosol] | several | - | k141_111_4 or k141_119_28 or k141_40_48 | -
Phosphatidylglycerol transport via ABC system (n-C18:0, periplasm) | ATP [cytosol] + H2O [cytosol] + Phosphatidylglycerol (dioctadecanoyl, n-C18:0) [cytosol] → ADP [cytosol] + H+ [cytosol] + Phosphatidylglycerol (dioctadecanoyl, n-C18:0) [periplasm] + Phosphate [cytosol] | several | - | k141_111_4 or k141_119_28 or k141_40_48 | -
Phosphatidylglycerol transport via ABC system (n-C18:1, periplasm) | ATP [cytosol] + H2O [cytosol] + Phosphatidylglycerol (dioctadec-11-enoyl, n-C18:1) [cytosol] → ADP [cytosol] + H+ [cytosol] + Phosphatidylglycerol (dioctadec-11-enoyl, n-C18:1) [periplasm] + Phosphate [cytosol] | several | - | k141_111_4 or k141_119_28 or k141_40_48 | -
Phosphatidylglycerophosphate transport via ABC system (n-C12:0, periplasm) | ATP [cytosol] + H2O [cytosol] + Phosphatidylglycerophosphate (didodecanoyl, n-C12:0) [cytosol] → ADP [cytosol] + H+ [cytosol] + Phosphatidylglycerophosphate (didodecanoyl, n-C12:0) [periplasm] + Phosphate [cytosol] | several | - | k141_111_4 or k141_119_28 or k141_40_48 | -
Phosphatidylglycerophosphate transport via ABC system (n-C14:0, periplasm) | ATP [cytosol] + H2O [cytosol] + Phosphatidylglycerophosphate (ditetradecanoyl, n-C14:0) [cytosol] → ADP [cytosol] + H+ [cytosol] + Phosphatidylglycerophosphate (ditetradecanoyl, n-C14:0) [periplasm] + Phosphate [cytosol] | several | - | k141_111_4 or k141_119_28 or k141_40_48 | -
Phosphatidylglycerophosphate transport via ABC system (n-C14:1, periplasm) | ATP [cytosol] + H2O [cytosol] + Phosphatidylglycerophosphate (ditetradec-7-enoyl, n-C14:1) [cytosol] → ADP [cytosol] + H+ [cytosol] + Phosphatidylglycerophosphate (ditetradec-7-enoyl, n-C14:1) [periplasm] + Phosphate [cytosol] | several | - | k141_111_4 or k141_119_28 or k141_40_48 | -
Phosphatidylglycerophosphate transport via ABC system (n-C16:0, periplasm) | ATP [cytosol] + H2O [cytosol] + Phosphatidylglycerophosphate (dihexadecanoyl, n-C16:0) [cytosol] → ADP [cytosol] + H+ [cytosol] + Phosphatidylglycerophosphate (dihexadecanoyl, n-C16:0) [periplasm] + Phosphate [cytosol] | several | - | k141_111_4 or k141_119_28 or k141_40_48 | -
Phosphatidylglycerophosphate transport via ABC system (n-C16:1, periplasm) | ATP [cytosol] + H2O [cytosol] + Phosphatidylglycerophosphate (dihexadec-9-enoyl, n-C16:1) [cytosol] → ADP [cytosol] + H+ [cytosol] + Phosphatidylglycerophosphate (dihexadec-9-enoyl, n-C16:1) [periplasm] + Phosphate [cytosol] | several | - | k141_111_4 or k141_119_28 or k141_40_48 | -
Phosphatidylglycerophosphate transport via ABC system (n-C18:0, periplasm) | ATP [cytosol] + H2O [cytosol] + Phosphatidylglycerophosphate (dioctadecanoyl, n-C18:0) [cytosol] → ADP [cytosol] + H+ [cytosol] + Phosphatidylglycerophosphate (dioctadecanoyl, n-C18:0) [periplasm] + Phosphate [cytosol] | several | - | k141_111_4 or k141_119_28 or k141_40_48 | -
Phosphatidylglycerophosphate transport via ABC system (n-C18:1, periplasm) | ATP [cytosol] + H2O [cytosol] + Phosphatidylglycerophosphate (dioctadec-11-enoyl, n-C18:1) [cytosol] → ADP [cytosol] + H+ [cytosol] + Phosphatidylglycerophosphate (dioctadec-11-enoyl, n-C18:1) [periplasm] + Phosphate [cytosol] | several | - | k141_111_4 or k141_119_28 or k141_40_48 | -
L-phenylalanine reversible transport via proton symport (periplasm) | H+ [periplasm] + L-Phenylalanine [periplasm] → H+ [cytosol] + L-Phenylalanine [cytosol] | several | - | k141_45_3 or k141_58_17 or k141_95_47 | -
L-proline transport via ABC system (periplasm) | ATP [cytosol] + H2O [cytosol] + L-Proline [periplasm] → ADP [cytosol] + H+ [cytosol] + Phosphate [cytosol] + L-Proline [cytosol] | several | - | k141_101_61 or (k141_101_61 and k141_101_62) or (k141_125_3 and k141_125_4) or (k141_13_16 and k141_83_35) or (k141_90_4 and k141_90_5 and k141_90_6 and k141_90_7) | -
L-proline reversible transport via proton symport (periplasm) | H+ [periplasm] + L-Proline [periplasm] → H+ [cytosol] + L-Proline [cytosol] | several | - | k141_12_8 or k141_58_17 or k141_95_47 | -
Putrescine transport via ABC system (periplasm) | ATP [cytosol] + H2O [cytosol] + Putrescine [periplasm] → ADP [cytosol] + H+ [cytosol] + Phosphate [cytosol] + Putrescine [cytosol] | several | 3.6.3.31 | k141_104_26 or k141_104_29 or k141_111_1 or (k141_104_26 and k141_104_29) or (k141_104_29 and k141_137_44) or (k141_104_29 and k141_29_6) or (k141_104_26 and k141_104_28 and k141_104_29) | -
Putrescine transport in via proton symport | H+ [periplasm] + Putrescine [periplasm] → H+ [cytosol] + Putrescine [cytosol] | several | - | k141_119_9 | -
D-ribose transport via ABC system (periplasm) | ATP [cytosol] + H2O [cytosol] + D-Ribose [periplasm] → ADP [cytosol] + H+ [cytosol] + Phosphate [cytosol] + D-Ribose [cytosol] | several | 3.6.3.17 | k141_10_19 or (k141_10_19 and k141_119_33) or (k141_10_19 and k141_119_33 and k141_134_6) or (k141_104_3 and k141_10_19 and k141_119_33 and k141_90_5) | -
Salmochelin S4 transport via ABC system periplasm | ATP [cytosol] + H2O [cytosol] + Salmochelin-S4 [cytosol] → ADP [cytosol] + H+ [cytosol] + Phosphate [cytosol] + Salmochelin-S4 [periplasm] | several | - | k141_40_47 | -
L-serine via sodium symport (periplasm) | Sodium [periplasm] + L-Serine [periplasm] → Sodium [cytosol] + L-Serine [cytosol] | several | - | k141_143_11 | -
Sulfite transport via ABC system (periplasm) | ATP [cytosol] + H2O [cytosol] + Sulfite [periplasm] → ADP [cytosol] + H+ [cytosol] + Phosphate [cytosol] + Sulfite [cytosol] | several | - | k141_110_3 or k141_91_55 | -
Spermidine transport via ABC system (periplasm) | ATP [cytosol] + H2O [cytosol] + Spermidine [periplasm] → ADP [cytosol] + H+ [cytosol] + Phosphate [cytosol] + Spermidine [cytosol] | several | 3.6.3.31 | k141_104_26 or k141_104_29 or k141_111_1 or (k141_104_26 and k141_104_29) or (k141_104_26 and k141_104_28 and k141_104_29) | -
Succinate transport via diffusion in (periplasm) | Succinate [periplasm] ⇌ Succinate [cytosol] | several | - | k141_110_17 | -
Succinate transport via proton symport (2 H) (periplasm) | 2 H+ [periplasm] + Succinate [periplasm] → 2 H+ [cytosol] + Succinate [cytosol] | several | - | k141_90_35 | -
Sucrose transport via PEP:Pyr  (periplasm) | Phosphoenolpyruvate [cytosol] + Sucrose [periplasm] → Pyruvate [cytosol] + Sucrose 6-phosphate [cytosol] | several | - | k141_95_57 or (k141_83_53 and k141_83_54) or (k141_133_8 and k141_83_53 and k141_83_54) or (k141_133_8 and k141_40_54 and k141_83_53 and k141_83_54) | -
Thymidine transport in via proton symport (periplasm) | H+ [periplasm] + Thymidine [periplasm] → H+ [cytosol] + Thymidine [cytosol] | several | - | k141_94_32 | -
L-threonine transport via ABC system (periplasm) | ATP [cytosol] + H2O [cytosol] + L-Threonine [periplasm] → ADP [cytosol] + H+ [cytosol] + Phosphate [cytosol] + L-Threonine [cytosol] | several | - | k141_90_4 and k141_90_5 and k141_90_6 and k141_90_7 | -
L-threonine  via sodium symport (periplasm) | Sodium [periplasm] + L-Threonine [periplasm] → Sodium [cytosol] + L-Threonine [cytosol] | several | - | k141_143_11 | -
Trinitrotoluene transport via diffusion  periplasm to cytosol  irreversible | 2 4 6 Trinitrotoluene [periplasm] → 2 4 6 Trinitrotoluene [cytosol] | several | - | - | -
Trehalose transport via PEP:Pyr PTS (periplasm) | Phosphoenolpyruvate [cytosol] + Trehalose [periplasm] → Pyruvate [cytosol] + Alpha,alpha'-Trehalose 6-phosphate [cytosol] | several | 2.7.1.69 | (k141_83_53 and k141_83_54) or (k141_40_54 and k141_83_54 and k141_95_57) or (k141_83_53 and k141_83_54 and k141_95_57) or (k141_40_54 and k141_83_53 and k141_83_54 and k141_95_57) | -
L-tryptophan reversible transport via proton symport (periplasm) | H+ [periplasm] + L-Tryptophan [periplasm] → H+ [cytosol] + L-Tryptophan [cytosol] | several | - | k141_58_17 or k141_95_47 | -
Tetracycline transport | H+ [periplasm] + Tetracycline [periplasm] → H+ [cytosol] + Tetracycline [cytosol] | several | - | - | -
L-tyrosine reversible transport via proton symport (periplasm) | H+ [periplasm] + L-Tyrosine [periplasm] → H+ [cytosol] + L-Tyrosine [cytosol] | several | - | k141_45_3 or k141_58_17 or k141_95_47 | -
UHBZ1t LPAREN pp RPAREN | 4-Hydroxybenzoate [periplasm] + H+ [periplasm] → 4-Hydroxybenzoate [cytosol] + H+ [cytosol] | several | - | k141_39_5 | -
Uric acid transporter | H+ [periplasm] + Urate [periplasm] → H+ [cytosol] + Urate [cytosol] | several | - | k141_140_75 | -
Uracil transport in via proton symport (periplasm) | H+ [periplasm] + Uracil [periplasm] → H+ [cytosol] + Uracil [cytosol] | several | - | k141_140_75 or k141_48_12 | -
Urea transport via facilitate diffusion (periplasm) | Urea [periplasm] ⇌ Urea [cytosol] | several | - | k141_125_76 | -
Uridine transport in via proton symport (periplasm) | H+ [periplasm] + Uridine [periplasm] → H+ [cytosol] + Uridine [cytosol] | several | - | k141_94_32 | -
Xanthine transport in via proton symport (periplasm) | H+ [periplasm] + Xanthine [periplasm] → H+ [cytosol] + Xanthine [cytosol] | several | - | k141_140_75 or k141_48_12 | -
Xanthine reversible transport (periplasm) | Xanthine [periplasm] ⇌ Xanthine [cytosol] | several | - | - | -
D-xylose transport via ABC system (periplasm) | ATP [cytosol] + H2O [cytosol] + D-Xylose [periplasm] → ADP [cytosol] + H+ [cytosol] + Phosphate [cytosol] + D-Xylose [cytosol] | several | - | k141_10_19 | -
L-arabinose transport via ABC system (periplasm) | L-Arabinose [periplasm] + ATP [cytosol] + H2O [cytosol] → ADP [cytosol] + L-Arabinose [cytosol] + H+ [cytosol] + Phosphate [cytosol] | several | 3.6.3.17 | k141_10_19 | -
L-arabinose transport via proton antiport (periplasm) | L-Arabinose [cytosol] + H+ [periplasm] → L-Arabinose [periplasm] + H+ [cytosol] | several | - | k141_12_9 or k141_58_8 | -
Choline transport via ABC system (periplasm) | ATP [cytosol] + Choline [periplasm] + H2O [cytosol] → ADP [cytosol] + Choline [cytosol] + H+ [cytosol] + Phosphate [cytosol] | several | - | (k141_101_61 and k141_101_62) or (k141_125_3 and k141_125_4) or (k141_125_4 and k141_158_18) or (k141_125_3 and k141_125_4 and k141_158_18) | -
Choline transport via proton antiport (periplasm) | Choline [cytosol] + H+ [periplasm] → Choline [periplasm] + H+ [cytosol] | several | - | k141_133_11 | -
D-carnitine transport via ABC system (periplasm) | ATP [cytosol] + D-Carnitine [periplasm] + H2O [cytosol] → ADP [cytosol] + D-Carnitine [cytosol] + H+ [cytosol] + Phosphate [cytosol] | several | - | k141_101_61 and k141_101_62 | -
L-carnitine/D-carnitine antiporter (periplasm) | D-Carnitine [cytosol] + L-Carnitine [periplasm] → D-Carnitine [periplasm] + L-Carnitine [cytosol] | several | - | - | -
D-carnitine outward transport (H+ antiport) | D-Carnitine [periplasm] + H+ [periplasm] → D-Carnitine [cytosol] + H+ [cytosol] | several | - | k141_12_8 | -
Chromate transport via ABC system (periplasm) | ATP [cytosol] + Chromate [periplasm] + H2O [cytosol] → ADP [cytosol] + Chromate [cytosol] + H+ [cytosol] + Phosphate [cytosol] | several | - | k141_110_3 or k141_91_55 | -
Chromate transport out via proton antiport (cytoplasm to periplasm) | Chromate [cytosol] + H+ [periplasm] → Chromate [periplasm] + H+ [cytosol] | several | - | - | -
L-cysteine export via ABC system (cytoplasm to periplasm) | ATP [cytosol] + L-Cysteine [cytosol] + H2O [cytosol] → ADP [cytosol] + L-Cysteine [periplasm] + H+ [cytosol] + Phosphate [cytosol] | several | 3.6.3.21 | k141_37_8 or k141_90_15 or (k141_119_28 and k141_37_8) or (k141_37_8 and k141_90_13) or (k141_90_13 and k141_90_15) | -
L-cysteine uptake via ABC system (periplasm) | ATP [cytosol] + L-Cysteine [periplasm] + H2O [cytosol] → ADP [cytosol] + L-Cysteine [cytosol] + H+ [cytosol] + Phosphate [cytosol] | several | 3.6.3.21 | (k141_13_16 and k141_164_25 and k141_98_14) or (k141_164_25 and k141_98_14 and k141_98_15) | -
D-arabinose transport via proton symport (periplasm) | D Arabinose [periplasm] + H+ [periplasm] → D Arabinose [cytosol] + H+ [cytosol] | several | - | - | -
D-arabinose transport via proton antiport (periplasm) | D Arabinose [cytosol] + H+ [periplasm] → D Arabinose [periplasm] + H+ [cytosol] | several | - | k141_12_9 | -
Glycine betaine transport via ABC system (periplasm) | ATP [cytosol] + Glycine betaine [periplasm] + H2O [cytosol] → ADP [cytosol] + Glycine betaine [cytosol] + H+ [cytosol] + Phosphate [cytosol] | several | - | (k141_101_61 and k141_101_62) or (k141_125_3 and k141_125_4) or (k141_125_4 and k141_158_18) or (k141_125_3 and k141_125_4 and k141_158_18) | -
Glycine betaine transport via proton antiport (periplasm) | Glycine betaine [cytosol] + H+ [periplasm] → Glycine betaine [periplasm] + H+ [cytosol] | several | - | k141_133_11 | -
Glycine betaine transport via proton symport (periplasm) | Glycine betaine [periplasm] + H+ [periplasm] → Glycine betaine [cytosol] + H+ [cytosol] | several | - | k141_12_8 | -
Glycine transport in via proton symport (periplasm) | Glycine [periplasm] + H+ [periplasm] → Glycine [cytosol] + H+ [cytosol] | several | - | k141_58_17 or k141_95_47 | -
Glycine transport via facillitated diffusion | Glycine [cytosol] ⇌ Glycine [periplasm] | several | - | k141_125_76 | -
Glutathione export via ABC system (cytoplasm to periplasm) | ATP [cytosol] + Reduced glutathione [cytosol] + H2O [cytosol] → ADP [cytosol] + Reduced glutathione [periplasm] + H+ [cytosol] + Phosphate [cytosol] | several | - | k141_37_8 or k141_40_48 or k141_90_15 or (k141_119_28 and k141_37_8) or (k141_37_8 and k141_90_13) or (k141_90_13 and k141_90_15) | -
Reduced glutathione via ABC system (periplasm) | ATP [cytosol] + Reduced glutathione [periplasm] + H2O [cytosol] → ADP [cytosol] + Reduced glutathione [cytosol] + H+ [cytosol] + Phosphate [cytosol] | several | - | (k141_164_33 and k141_164_34 and k141_164_35) or (k141_137_31 and k141_137_32 and k141_164_31 and k141_164_34) or (k141_137_31 and k141_164_31 and k141_164_34 and k141_164_35) or (k141_137_32 and k141_164_31 and k141_164_33 and k141_164_34) | -
L-isoleucine transport via ABC system (periplasm) | ATP [cytosol] + H2O [cytosol] + L-Isoleucine [periplasm] → ADP [cytosol] + H+ [cytosol] + L-Isoleucine [cytosol] + Phosphate [cytosol] | several | - | (k141_13_16 and k141_83_35) or (k141_90_5 and k141_90_6 and k141_90_7) or (k141_90_3 and k141_90_4 and k141_90_6 and k141_90_7) or (k141_90_4 and k141_90_5 and k141_90_6 and k141_90_7) | -
L-isoleucine transport out via proton antiport (periplasm) | H+ [periplasm] + L-Isoleucine [cytosol] → H+ [cytosol] + L-Isoleucine [periplasm] | several | - | k141_164_46 | -
L-isoleucine reversible transport via proton symport (periplasm) | H+ [periplasm] + L-Isoleucine [periplasm] → H+ [cytosol] + L-Isoleucine [cytosol] | several | - | k141_95_49 | -
L-leucine transport via ABC system (periplasm) | ATP [cytosol] + H2O [cytosol] + L-Leucine [periplasm] → ADP [cytosol] + H+ [cytosol] + L-Leucine [cytosol] + Phosphate [cytosol] | several | - | (k141_13_16 and k141_83_35) or (k141_90_5 and k141_90_6 and k141_90_7) or (k141_90_3 and k141_90_4 and k141_90_6 and k141_90_7) or (k141_90_4 and k141_90_5 and k141_90_6 and k141_90_7) or (k141_90_3 and k141_90_4 and k141_90_5 and k141_90_6 and k141_90_7) | -
L-leucine transport out via proton antiport (periplasm) | H+ [periplasm] + L-Leucine [cytosol] → H+ [cytosol] + L-Leucine [periplasm] | several | - | k141_164_46 | -
L-leucine reversible transport via proton symport (periplasm) | H+ [periplasm] + L-Leucine [periplasm] → H+ [cytosol] + L-Leucine [cytosol] | several | - | k141_95_49 | -
Melibiose transport in via symport (periplasm) | H+ [periplasm] + Melibiose [periplasm] → H+ [cytosol] + Melibiose [cytosol] | several | - | k141_101_5 or k141_101_9 | -
Melibiose transport in via antiport (periplasm) | H+ [periplasm] + Melibiose [cytosol] → H+ [cytosol] + Melibiose [periplasm] | several | - | k141_12_9 or k141_58_8 | -
L-methionine transport via ABC system (periplasm) | ATP [cytosol] + H2O [cytosol] + L-Methionine [periplasm] → ADP [cytosol] + H+ [cytosol] + L-Methionine [cytosol] + Phosphate [cytosol] | several | - | (k141_12_41 and k141_12_42) or (k141_13_16 and k141_83_35) or (k141_119_74 and k141_119_75 and k141_119_76) or (k141_119_74 and k141_12_42 and k141_12_43) or (k141_119_75 and k141_119_76 and k141_12_41) or (k141_12_41 and k141_12_42 and k141_12_43) | -
L-methionine tranport out via proton antiport (periplasm) | H+ [periplasm] + L-Methionine [cytosol] → H+ [cytosol] + L-Methionine [periplasm] | several | - | k141_164_46 | -
L-valine transport via ABC system (periplasm) | ATP [cytosol] + H2O [cytosol] + L-Valine [periplasm] → ADP [cytosol] + H+ [cytosol] + Phosphate [cytosol] + L-Valine [cytosol] | several | - | (k141_13_16 and k141_83_35) or (k141_90_5 and k141_90_6 and k141_90_7) or (k141_90_3 and k141_90_4 and k141_90_6 and k141_90_7) or (k141_90_4 and k141_90_5 and k141_90_6 and k141_90_7) | -
L-valine transport out via proton antiport (periplasm) | H+ [periplasm] + L-Valine [cytosol] → H+ [cytosol] + L-Valine [periplasm] | several | - | k141_164_46 | -
L-valine reversible transport via proton symport (periplasm) | H+ [periplasm] + L-Valine [periplasm] → H+ [cytosol] + L-Valine [cytosol] | several | - | k141_95_49 | -

Subsystem: Transport, Inner Membrane